A KEGG organism pathway
Organism: Acinetobacter towneri (Prokaryotes > Bacteria > other Gammaproteobacteria > Acinetobacter) (part 6 of 7)
Projected from a reference pathway through KEGG orthologs, so not all of it need apply to this organism.

Further reactions:
- 2-Methylpropanoyl-CoA <=> 2-Methylprop-2-enoyl-CoA. 2-Methylpropanoyl-CoA + Acceptor <=> 2-Methylprop-2-enoyl-CoA + Reduced acceptor (R02661, EC 1.3.8.7). Catalysed by acyl-CoA dehydrogenase: J4G44_08795, J4G44_09245.
- 2-Methylprop-2-enoyl-CoA <=> (S)-3-Hydroxyisobutyryl-CoA. 2-Methylprop-2-enoyl-CoA + H2O <=> (S)-3-Hydroxyisobutyryl-CoA (R04224, EC 4.2.1.17). Catalysed by 3-hydroxyacyl-CoA dehydrogenase / enoyl-CoA hydratase / 3-hydroxybutyryl-CoA epimerase: J4G44_05170; 3-hydroxyacyl-CoA dehydrogenase / enoyl-CoA hydratase / 3-hydroxybutyryl-CoA epimerase / enoyl-CoA isomerase: fadB.
- (S)-3-Hydroxyisobutyrate <=> (S)-Methylmalonate semialdehyde. (S)-3-Hydroxyisobutyrate + NAD+ <=> (S)-Methylmalonate semialdehyde + NADH + H+ (R05066, EC 1.1.1.31). Catalysed by 3-hydroxyisobutyrate dehydrogenase: J4G44_08450.
- (S)-Methylmalonate semialdehyde <=> Methylmalonate. (S)-Methylmalonate semialdehyde + NAD+ + H2O <=> Methylmalonate + NADH + H+ (R03869, EC 1.2.1.3). Catalysed by aldehyde dehydrogenase (NAD+): J4G44_08140.
- (9Z,12Z,15Z)-Octadecatrienoic acid <=> Phosphatidylcholine. Phosphatidylcholine + H2O <=> 1-Acyl-sn-glycero-3-phosphocholine + (9Z,12Z,15Z)-Octadecatrienoic acid (R07859, EC 3.1.1.4). Catalysed by phospholipase A1/A2: J4G44_09160.
- (9Z,12Z,15Z)-Octadecatrienoic acid <=> Phosphatidylcholine. Phosphatidylcholine + H2O <=> 2-Acyl-sn-glycero-3-phosphocholine + (9Z,12Z,15Z)-Octadecatrienoic acid (R07860, EC 3.1.1.32). Catalysed by phospholipase A1/A2: J4G44_09160.
- 2-Phenylacetamide <=> Phenylacetic acid. 2-Phenylacetamide + H2O <=> Phenylacetic acid + Ammonia (R02540, EC 3.5.1.4). Catalysed by amidase: J4G44_09015.
- (S)-4-Hydroxymandelate <=> 4-Hydroxyphenylglyoxylate. (S)-4-Hydroxymandelate + Oxygen <=> 4-Hydroxyphenylglyoxylate + Hydrogen peroxide (R06633, EC 1.1.3.46). Catalysed by 4-hydroxymandelate oxidase: J4G44_00650.
- Itaconate <=> Itaconyl-CoA. ATP + Itaconate + CoA <=> ADP + Orthophosphate + Itaconyl-CoA (R02404, EC 6.2.1.5). Catalysed by succinyl-CoA synthetase alpha subunit: sucD; succinyl-CoA synthetase beta subunit: sucC.
- GTP <=> GMP. GTP + H2O <=> GMP + Diphosphate (R00426, EC 3.6.1.9). Catalysed by nucleoside triphosphate diphosphatase: mazG.
- GTP <=> Guanosine 3'-diphosphate 5'-triphosphate. ATP + GTP <=> AMP + Guanosine 3'-diphosphate 5'-triphosphate (R00429, EC 2.7.6.5). Catalysed by GTP pyrophosphokinase: J4G44_00430; GTP diphosphokinase / guanosine-3',5'-bis(diphosphate) 3'-diphosphatase: J4G44_01365.
- Guanosine 3'-diphosphate 5'-triphosphate <=> Guanosine 3',5'-bis(diphosphate). Guanosine 3'-diphosphate 5'-triphosphate + H2O <=> Guanosine 3',5'-bis(diphosphate) + Orthophosphate (R03409, EC 3.6.1.11, 3.6.1.40). Catalysed by exopolyphosphatase / guanosine-5'-triphosphate,3'-diphosphate pyrophosphatase: ppx (J4G44_12390).
- Guanosine 3',5'-bis(diphosphate) <=> GDP. Guanosine 3',5'-bis(diphosphate) + H2O <=> GDP + Diphosphate (R00336, EC 3.1.7.2). Catalysed by GTP diphosphokinase / guanosine-3',5'-bis(diphosphate) 3'-diphosphatase: J4G44_01365.
- GTP <=> 3',5'-Cyclic GMP. GTP <=> 3',5'-Cyclic GMP + Diphosphate (R00434, EC 4.6.1.1). Catalysed by adenylate cyclase: J4G44_08360.
- Guanine <=> GMP. GMP + Diphosphate <=> Guanine + 5-Phospho-alpha-D-ribose 1-diphosphate (R01229, EC 2.4.2.22, 2.4.2.8). Catalysed by hypoxanthine phosphoribosyltransferase: hpt (J4G44_02540); xanthine phosphoribosyltransferase: J4G44_04710.
- Xanthine <=> Xanthosine 5'-phosphate. Xanthosine 5'-phosphate + Diphosphate <=> Xanthine + 5-Phospho-alpha-D-ribose 1-diphosphate (R02142, EC 2.4.2.22, 2.4.2.8). Catalysed by hypoxanthine phosphoribosyltransferase: hpt; xanthine phosphoribosyltransferase: J4G44_04710.
- Xanthosine 5'-phosphate <=> Xanthosine. Xanthosine 5'-phosphate + H2O <=> Xanthosine + Orthophosphate (R02719, EC 3.1.3.5). Catalysed by 5'/3'-nucleotidase: surE.
- Xanthosine <=> Xanthine. Xanthosine + Orthophosphate <=> Xanthine + alpha-D-Ribose 1-phosphate (R02297, EC 2.4.2.1). Catalysed by purine/pyrimidine-nucleoside phosphorylase: J4G44_03970.
- dGTP <=> dGMP. dGTP + H2O <=> dGMP + Diphosphate (R01855, EC 3.6.1.-). Catalysed by XTP/dITP diphosphohydrolase: rdgB (J4G44_00680).
- dGTP <=> Deoxyguanosine. dGTP + H2O <=> Deoxyguanosine + Triphosphate (R01856, EC 3.1.5.1). Catalysed by dGTPase: J4G44_06795.
- Deoxyguanosine <=> dGMP. dGMP + H2O <=> Deoxyguanosine + Orthophosphate (R01968, EC 3.1.3.5). Catalysed by 5'/3'-nucleotidase: surE.
- Dihydrofolate <=> Folate. Dihydrofolate + NAD+ <=> Folate + NADH + H+ (R02235, EC 1.5.1.3). Catalysed by dihydrofolate reductase: J4G44_00725, dfrA20.
- Folate <=> Tetrahydrofolate. Tetrahydrofolate + 2 NAD+ <=> Folate + 2 NADH + 2 H+ (R00937, EC 1.5.1.3). Catalysed by dihydrofolate reductase: J4G44_00725, dfrA20.
- Tetrahydrofolate <=> 10-Formyltetrahydrofolate. 10-Formyltetrahydrofolate + H2O <=> Formate + Tetrahydrofolate (R00944, EC 3.5.1.10). Catalysed by formyltetrahydrofolate deformylase: purU (J4G44_04665).
- Folinic acid <=> 5,10-Methenyltetrahydrofolate. ATP + Folinic acid + H+ <=> ADP + Orthophosphate + 5,10-Methenyltetrahydrofolate (R02301, EC 6.3.3.2). Catalysed by 5-formyltetrahydrofolate cyclo-ligase: J4G44_11165.
- Tetrahydrofolate <=> 10-Formyltetrahydrofolate. L-Methionyl-tRNA + 10-Formyltetrahydrofolate <=> Tetrahydrofolate + N-Formylmethionyl-tRNA (R03940, EC 2.1.2.9). Catalysed by methionyl-tRNA formyltransferase: J4G44_02715.
- Tetrahydrofolate <=> 5,10-Methenyltetrahydrofolate. 5'-Phosphoribosylglycinamide + 5,10-Methenyltetrahydrofolate + H2O <=> 5'-Phosphoribosyl-N-formylglycinamide + Tetrahydrofolate (R04326, EC 2.1.2.2). Catalysed by phosphoribosylglycinamide formyltransferase 1: J4G44_06690.
- Folate <=> Tetrahydrofolate. Tetrahydrofolate + 2 NADP+ <=> Folate + 2 NADPH + 2 H+ (R00940, EC 1.5.1.3). Catalysed by dihydrofolate reductase: J4G44_00725, dfrA20.
- Dihydrofolate <=> Folate. Dihydrofolate + NADP+ <=> Folate + NADPH + H+ (R02236, EC 1.5.1.3). Catalysed by dihydrofolate reductase: J4G44_00725, dfrA20.
- L-Methionine <=> Methanethiol. O-Acetyl-L-homoserine + Methanethiol <=> L-Methionine + Acetate (R00651, EC 2.5.1.49). Catalysed by O-acetylhomoserine (thiol)-lyase: J4G44_01555.
- Thiosulfate <=> Sulfite. Thiosulfate + Cyanide ion <=> Sulfite + Thiocyanate (R01931, EC 2.8.1.1). Catalysed by thiosulfate/3-mercaptopyruvate sulfurtransferase: J4G44_02135.
- P1,P4-Bis(5'-adenosyl)tetraphosphate <=> ADP. P1,P4-Bis(5'-adenosyl)tetraphosphate + H2O <=> 2 ADP (R00125, EC 3.6.1.41). Catalysed by bis(5'-nucleosyl)-tetraphosphatase (symmetrical): J4G44_05095.
- Adenosine <=> Adenine. Adenosine + Orthophosphate <=> Adenine + alpha-D-Ribose 1-phosphate (R01561, EC 2.4.2.1). Catalysed by purine-nucleoside/S-methyl-5'-thioadenosine phosphorylase / adenosine deaminase: pgeF; purine/pyrimidine-nucleoside phosphorylase: J4G44_03970.
- AMP <=> Adenine. AMP + Diphosphate <=> Adenine + 5-Phospho-alpha-D-ribose 1-diphosphate (R00190, EC 2.4.2.7). Catalysed by adenine phosphoribosyltransferase: J4G44_06285.
- ATP <=> AMP. ATP + H2O <=> AMP + Diphosphate (R00087, EC 3.6.1.9). Catalysed by nucleoside triphosphate diphosphatase: mazG.
- ATP <=> 3',5'-Cyclic AMP. ATP <=> 3',5'-Cyclic AMP + Diphosphate (R00089, EC 4.6.1.1). Catalysed by adenylate cyclase: J4G44_08360.
- 3',5'-Cyclic AMP <=> AMP. 3',5'-Cyclic AMP + H2O <=> AMP (R00191, EC 3.1.4.53). Catalysed by 3',5'-cyclic-AMP phosphodiesterase: cpdA (J4G44_03615).
- dADP <=> dAMP. ATP + dAMP <=> ADP + dADP (R01547, EC 2.7.4.3). Catalysed by adenylate kinase: adk.
- dAMP <=> Deoxyadenosine. dAMP + H2O <=> Deoxyadenosine + Orthophosphate (R02088, EC 3.1.3.5). Catalysed by 5'/3'-nucleotidase: surE.
- Methanesulfonic acid <=> Sulfite. Methanesulfonic acid + Reduced FMN + Oxygen <=> FMN + Sulfite + H2O + Formaldehyde (R10206, EC 1.14.14.34, 1.14.14.5). Catalysed by FMN reductase: msuE (J4G44_02325); alkanesulfonate monooxygenase: ssuD (J4G44_02365).
- Cob(I)yrinate a,c diamide <=> Adenosyl cobyrinate a,c diamide. Cob(I)yrinate a,c diamide + ATP <=> Adenosyl cobyrinate a,c diamide + Triphosphate (R05220, EC 2.5.1.17). Catalysed by cob(I)alamin adenosyltransferase: J4G44_00145.
- 1-(5'-Phosphoribosyl)-5-amino-4-imidazolecarboxamide <=> 5-Amino-4-imidazolecarboxyamide. 1-(5'-Phosphoribosyl)-5-amino-4-imidazolecarboxamide + Diphosphate <=> 5-Amino-4-imidazolecarboxyamide + 5-Phospho-alpha-D-ribose 1-diphosphate (R04378, EC 2.4.2.7). Catalysed by adenine phosphoribosyltransferase: J4G44_06285.
- Hypoxanthine <=> Adenine. Adenine + H2O <=> Hypoxanthine + Ammonia (R01244, EC 3.5.4.2). Catalysed by adenine deaminase: J4G44_07260.
- IMP <=> Hypoxanthine. IMP + Diphosphate <=> Hypoxanthine + 5-Phospho-alpha-D-ribose 1-diphosphate (R01132, EC 2.4.2.8). Catalysed by hypoxanthine phosphoribosyltransferase: hpt.
- Dimethylallyl diphosphate <=> tRNA containing 6-isopentenyladenosine. Dimethylallyl diphosphate + tRNA adenine <=> Diphosphate + tRNA containing 6-isopentenyladenosine (R01122, EC 2.5.1.75). Catalysed by tRNA dimethylallyltransferase: miaA (J4G44_07915).
- 3-Methyl-2-oxobutanoic acid <=> L-Valine. L-Valine + Pyruvate <=> 3-Methyl-2-oxobutanoic acid + L-Alanine (R01215, EC 2.6.1.66). Catalysed by alanine-synthesizing transaminase: J4G44_07635.
- D-Fructose 1-phosphate <=> Glycerone phosphate. D-Fructose 1-phosphate <=> Glycerone phosphate + D-Glyceraldehyde (R02568, EC 4.1.2.13). Catalysed by fructose-bisphosphate aldolase, class II: J4G44_09435.
- CTP <=> CMP. CTP + H2O <=> CMP + Diphosphate (R00515, EC 3.6.1.9, 3.6.1.-). Catalysed by nucleoside triphosphate diphosphatase: mazG; nucleoside triphosphate pyrophosphatase: J4G44_11770.
- CMP <=> Cytidine. CMP + H2O <=> Cytidine + Orthophosphate (R00511, EC 3.1.3.5). Catalysed by 5'/3'-nucleotidase: surE.
- Cytidine <=> Cytosine. Cytidine + Orthophosphate <=> Cytosine + alpha-D-Ribose 1-phosphate (R02296, EC 2.4.2.2). Catalysed by purine/pyrimidine-nucleoside phosphorylase: J4G44_03970.
- CDP <=> CMP. ATP + CMP <=> ADP + CDP (R00512, EC 2.7.4.25). Catalysed by CMP/dCMP kinase: J4G44_08090.
- dCTP <=> dUTP. dCTP + H2O <=> dUTP + Ammonia (R02325, EC 3.5.4.13). Catalysed by dCTP deaminase: J4G44_11525.
- dUDP <=> dUMP. ATP + dUMP <=> ADP + dUDP (R02098, EC 2.7.4.9). Catalysed by dTMP kinase: J4G44_06895.
- L-Serine <=> 5,10-Methylenetetrahydromethanopterin. L-Serine + 5,6,7,8-Tetrahydromethanopterin <=> 5,10-Methylenetetrahydromethanopterin + Glycine + H2O (R09099, EC 2.1.2.1). Catalysed by glycine hydroxymethyltransferase: J4G44_10365.
- N-Acetyl-D-glucosamine <=> N-Acetyl-alpha-D-glucosamine 1-phosphate. N-Acetyl-D-glucosamine + ATP <=> N-Acetyl-alpha-D-glucosamine 1-phosphate + ADP (R08968, EC 2.7.1.162, 2.7.1.-). Catalysed by N-acetylmuramate 1-kinase: J4G44_07975.
- Chitobiose <=> N-Acetyl-D-glucosamine. Chitobiose + H2O <=> 2 N-Acetyl-D-glucosamine (R00022, EC 3.2.1.52). Catalysed by beta-N-acetylhexosaminidase: nagZ (J4G44_00555).
- Uroporphyrinogen I <=> Coproporphyrinogen I. Uroporphyrinogen I <=> Coproporphyrinogen I + 4 CO2 (R04972, EC 4.1.1.37). Catalysed by uroporphyrinogen decarboxylase: J4G44_06415.
- Heme <=> Heme O. Heme + H2O + trans,trans-Farnesyl diphosphate <=> Heme O + Diphosphate (R07411, EC 2.5.1.141). Catalysed by heme o synthase: cyoE (J4G44_09770).
- Hydroxyproline <=> L-1-Pyrroline-3-hydroxy-5-carboxylate. Hydroxyproline + NAD+ <=> L-1-Pyrroline-3-hydroxy-5-carboxylate + NADH + H+ (R03291, EC 1.5.1.2). Catalysed by pyrroline-5-carboxylate reductase: J4G44_12375.
- Hydroxyproline <=> L-1-Pyrroline-3-hydroxy-5-carboxylate. Hydroxyproline + NADP+ <=> L-1-Pyrroline-3-hydroxy-5-carboxylate + NADPH + H+ (R03293, EC 1.5.1.2). Catalysed by pyrroline-5-carboxylate reductase: J4G44_12375.
- alpha-D-Ribose 1-phosphate <=> D-Ribose 5-phosphate (R01057, EC 5.4.2.2). Catalysed by phosphomannomutase / phosphoglucomutase: J4G44_12005.
- UMP <=> UTP. UTP + H2O <=> UMP + Diphosphate (R00662, EC 3.6.1.9, 3.6.1.-). Catalysed by nucleoside triphosphate diphosphatase: mazG; nucleoside triphosphate pyrophosphatase: J4G44_11770.
- UMP <=> Uridine. UMP + H2O <=> Uridine + Orthophosphate (R00963, EC 3.1.3.5). Catalysed by 5'/3'-nucleotidase: surE.
- UMP <=> Uracil. UMP + Diphosphate <=> Uracil + 5-Phospho-alpha-D-ribose 1-diphosphate (R00966, EC 2.4.2.9). Catalysed by uracil phosphoribosyltransferase: upp (J4G44_11630).
- Thiamin diphosphate <=> Thiamin monophosphate. Thiamin diphosphate + H2O <=> Thiamin monophosphate + Orthophosphate (R00615, EC 3.6.1.-). Catalysed by ribosome biogenesis GTPase / thiamine phosphate phosphatase: rsgA.
- Thiamin diphosphate <=> Thiamin triphosphate. Thiamin diphosphate + ADP <=> Thiamin triphosphate + AMP (R11319, EC 2.7.4.3). Catalysed by adenylate kinase: adk.
- Inositol 1-phosphate <=> myo-Inositol. Inositol 1-phosphate + H2O <=> myo-Inositol + Orthophosphate (R01185, EC 3.1.3.25). Catalysed by myo-inositol-1(or 4)-monophosphatase: J4G44_01100.
- Menaquinone <=> Menaquinol. Menaquinone + H+ + NADH <=> Menaquinol + NAD+ (R02964, EC 1.6.5.2). Catalysed by NAD(P)H dehydrogenase (quinone): wrbA (J4G44_04695), J4G44_05835.
- 2-Polyprenyl-6-methoxyphenol <=> 2-Polyprenyl-6-methoxy-1,4-benzoquinone. 2-Polyprenyl-6-methoxyphenol + Oxygen <=> 2-Polyprenyl-6-methoxy-1,4-benzoquinone + H2O (R08773, EC 1.14.13.-). Catalysed by 2-octaprenyl-6-methoxyphenol hydroxylase: ubiH.
- 2-Polyprenyl-6-methoxy-1,4-benzoquinone <=> 2-Polyprenyl-3-methyl-6-methoxy-1,4-benzoquinone. 2-Polyprenyl-6-methoxy-1,4-benzoquinone + S-Adenosyl-L-methionine <=> 2-Polyprenyl-3-methyl-6-methoxy-1,4-benzoquinone + S-Adenosyl-L-homocysteine (R08774). Catalysed by demethylmenaquinone methyltransferase / 2-methoxy-6-polyprenyl-1,4-benzoquinol methylase: ubiE.
- 2-Polyprenyl-3-methyl-6-methoxy-1,4-benzoquinone <=> 2-Polyprenyl-3-methyl-5-hydroxy-6-methoxy-1,4-benzoquinone. 2-Polyprenyl-3-methyl-6-methoxy-1,4-benzoquinone + Reduced acceptor + Oxygen <=> 2-Polyprenyl-3-methyl-5-hydroxy-6-methoxy-1,4-benzoquinone + Acceptor + H2O (R08775, EC 1.14.13.-). Catalysed by 3-demethoxyubiquinol 3-hydroxylase: coq7.
- Links Ubiquinol and Ubiquinone. 2 Ubiquinol + Oxygen + 4 H+ <=> 2 Ubiquinone + 2 H2O + 4 H+ (R11325, EC 7.1.1.7). Catalysed by cytochrome bd ubiquinol oxidase subunit I: J4G44_09195; cytochrome bd ubiquinol oxidase subunit II: cydB (J4G44_09200).
- Links Ubiquinol and Ubiquinone. 2 Ubiquinol + Oxygen + 8 H+ <=> 2 Ubiquinone + 2 H2O + 8 H+ (R11335, EC 7.1.1.3). Catalysed by cytochrome o ubiquinol oxidase subunit II: cyoA (J4G44_09750); cytochrome o ubiquinol oxidase subunit I: cyoB (J4G44_09755).
- meso-2,6-Diaminoheptanedioate <=> UDP-N-acetylmuramoyl-L-alanyl-gamma-D-glutamyl-meso-2,6-diaminopimelate. ATP + UDP-N-acetylmuramoyl-L-alanyl-D-glutamate + meso-2,6-Diaminoheptanedioate <=> ADP + Orthophosphate + UDP-N-acetylmuramoyl-L-alanyl-gamma-D-glutamyl-meso-2,6-diaminopimelate (R02788, EC 6.3.2.13). Catalysed by UDP-N-acetylmuramoyl-L-alanyl-D-glutamate--2,6-diaminopimelate ligase: J4G44_01500.
- UDP-N-acetylmuramoyl-L-alanyl-gamma-D-glutamyl-meso-2,6-diaminopimelate <=> UDP-N-acetylmuramoyl-L-alanyl-D-glutamyl-6-carboxy-L-lysyl-D-alanyl-D-alanine. ATP + UDP-N-acetylmuramoyl-L-alanyl-gamma-D-glutamyl-meso-2,6-diaminopimelate + D-Alanyl-D-alanine <=> ADP + Orthophosphate + UDP-N-acetylmuramoyl-L-alanyl-D-glutamyl-6-carboxy-L-lysyl-D-alanyl-D-alanine (R04617, EC 6.3.2.10). Catalysed by UDP-N-acetylmuramoyl-tripeptide--D-alanyl-D-alanine ligase: murF (J4G44_01495).
- UDP-N-acetylmuramoyl-L-alanyl-D-glutamyl-6-carboxy-L-lysyl-D-alanyl-D-alanine <=> Undecaprenyl-diphospho-N-acetylmuramoyl-L-alanyl-D-glutamyl-meso-2,6-diaminopimeloyl-D-alanyl-D-alanine. UDP-N-acetylmuramoyl-L-alanyl-D-glutamyl-6-carboxy-L-lysyl-D-alanyl-D-alanine + di-trans,poly-cis-Undecaprenyl phosphate <=> UMP + Undecaprenyl-diphospho-N-acetylmuramoyl-L-alanyl-D-glutamyl-meso-2,6-diaminopimeloyl-D-alanyl-D-alanine (R05630, EC 2.7.8.13). Catalysed by phospho-N-acetylmuramoyl-pentapeptide-transferase: J4G44_01490.
- Undecaprenyl-diphospho-N-acetylmuramoyl-L-alanyl-D-glutamyl-meso-2,6-diaminopimeloyl-D-alanyl-D-alanine <=> Undecaprenyl-diphospho-N-acetylmuramoyl-(N-acetylglucosamine)-L-alanyl-D-glutamyl-meso-2,6-diaminopimeloyl-D-alanyl-D-alanine. Undecaprenyl-diphospho-N-acetylmuramoyl-L-alanyl-D-glutamyl-meso-2,6-diaminopimeloyl-D-alanyl-D-alanine + UDP-N-acetyl-alpha-D-glucosamine <=> Undecaprenyl-diphospho-N-acetylmuramoyl-(N-acetylglucosamine)-L-alanyl-D-glutamyl-meso-2,6-diaminopimeloyl-D-alanyl-D-alanine + UDP (R05032, EC 2.4.1.227). Catalysed by UDP-N-acetylglucosamine--N-acetylmuramyl-(pentapeptide) pyrophosphoryl-undecaprenol N-acetylglucosamine transferase: murG (J4G44_01940).
- UDP-glucose <=> D-Glucose 1-phosphate. UDP-glucose + H2O <=> UMP + D-Glucose 1-phosphate (R00287, EC 3.6.1.9). Catalysed by nucleoside triphosphate diphosphatase: mazG.
- D-Glucuronolactone <=> D-Glucarate. D-Glucuronolactone + NAD+ + 2 H2O <=> D-Glucarate + NADH + H+ (R02957, EC 1.2.1.3). Catalysed by aldehyde dehydrogenase (NAD+): J4G44_08140.
- O-Succinyl-L-homoserine <=> L-Homocysteine. O-Succinyl-L-homoserine + Hydrogen sulfide <=> L-Homocysteine + Succinate (R01288, EC 2.5.1.-). Catalysed by O-succinylhomoserine sulfhydrylase: J4G44_08460.
- Toluate <=> cis-1,2-Dihydroxy-4-methylcyclohexa-3,5-diene-1-carboxylate. Toluate + Oxygen + NADPH + H+ <=> cis-1,2-Dihydroxy-4-methylcyclohexa-3,5-diene-1-carboxylate + NADP+ (R05291, EC 1.14.12.-). Catalysed by benzoate/toluate 1,2-dioxygenase subunit alpha: benA; benzoate/toluate 1,2-dioxygenase subunit beta: benB; benzoate/toluate 1,2-dioxygenase reductase component: J4G44_08920.
- cis-1,2-Dihydroxy-4-methylcyclohexa-3,5-diene-1-carboxylate <=> 4-Methylcatechol. cis-1,2-Dihydroxy-4-methylcyclohexa-3,5-diene-1-carboxylate + NADP+ <=> 4-Methylcatechol + CO2 + NADPH + H+ (R05293, EC 1.3.1.67). Catalysed by dihydroxycyclohexadiene carboxylate dehydrogenase: J4G44_08925.
- Indole-3-acetaldehyde <=> Indole-3-acetate. Indole-3-acetaldehyde + NAD+ + H2O <=> Indole-3-acetate + NADH + H+ (R02678, EC 1.2.1.3). Catalysed by aldehyde dehydrogenase (NAD+): J4G44_08140.
- (Indol-3-yl)acetamide <=> Indole-3-acetate. (Indol-3-yl)acetamide + H2O <=> Indole-3-acetate + Ammonia (R03096, EC 3.5.1.4). Catalysed by amidase: J4G44_09015.
- 3-Oxoadipyl-CoA <=> 3-Oxoadipate. Succinyl-CoA + 3-Oxoadipate <=> Succinate + 3-Oxoadipyl-CoA (R02990, EC 2.8.3.6). Catalysed by 3-oxoadipate CoA-transferase, alpha subunit: J4G44_08935; 3-oxoadipate CoA-transferase, beta subunit: J4G44_08940.
- Formylanthranilate <=> Anthranilate. Formylanthranilate + H2O <=> Formate + Anthranilate (R00988, EC 3.5.1.9). Catalysed by arylformamidase: J4G44_03805.
- 3-Hydroxyanthranilate <=> Cinnavalininate. 2 3-Hydroxyanthranilate + 4 Oxygen <=> Cinnavalininate + 2 Superoxide + 2 Hydrogen peroxide + 2 H+ (R02670, EC 1.11.1.6). Catalysed by catalase: J4G44_04455.
- Nicotinate D-ribonucleotide <=> Nicotinate. Nicotinate D-ribonucleotide + Diphosphate + ADP + Orthophosphate <=> Nicotinate + 5-Phospho-alpha-D-ribose 1-diphosphate + ATP + H2O + H+ (R01724, EC 6.3.4.21). Catalysed by nicotinate phosphoribosyltransferase: pncB (J4G44_02140).
- Nicotinate <=> Nicotinamide. Nicotinamide + H2O <=> Nicotinate + Ammonia (R01268, EC 3.5.1.19). Catalysed by nicotinamidase/pyrazinamidase: pncA (J4G44_02180).
- Nicotinate D-ribonucleotide <=> Deamino-NAD+. Deamino-NAD+ + H2O <=> AMP + Nicotinate D-ribonucleotide (R03004, EC 3.6.1.22, 3.6.1.9). Catalysed by NAD+ diphosphatase: nudC (J4G44_10950); nucleoside triphosphate diphosphatase: mazG.
- Nicotinate D-ribonucleotide <=> Nicotinate D-ribonucleoside. Nicotinate D-ribonucleotide + H2O <=> Nicotinate D-ribonucleoside + Orthophosphate (R03346, EC 3.1.3.5). Catalysed by 5'/3'-nucleotidase: surE.
- NAD+ <=> NADP+. ATP + NAD+ <=> ADP + NADP+ (R00104, EC 2.7.1.23). Catalysed by NAD+ kinase: J4G44_10230.
- NAD+ <=> NADP+. NADPH + NAD+ <=> NADP+ + NADH (R00112, EC 1.6.1.1). Catalysed by NAD(P) transhydrogenase: sthA (J4G44_10750).
- NAD+ <=> Nicotinamide. NAD+ + Histone N6-acetyl-L-lysine + H2O <=> Nicotinamide + Histone-L-lysine + O-Acetyl-ADP-ribose + H+ (R10633, EC 2.3.1.286). Catalysed by NAD-dependent protein deacetylase/lipoamidase: J4G44_09370.
- NAD+ <=> Nicotinamide. NAD+ + Protein N6-acetyl-L-lysine + H2O <=> Nicotinamide + Protein lysine + O-Acetyl-ADP-ribose + H+ (R10634, EC 2.3.1.286). Catalysed by NAD-dependent protein deacetylase/lipoamidase: J4G44_09370.
- NAD+ <=> NADP+. NADPH + NAD+ + H+ <=> NADP+ + NADH + H+ (R13176, EC 7.1.1.1). Catalysed by proton-translocating NAD(P)+ transhydrogenase subunit alpha: J4G44_00485, J4G44_00490; proton-translocating NAD(P)+ transhydrogenase subunit beta: J4G44_00480.
- dGDP <=> dGMP. ATP + dGMP <=> ADP + dGDP (R02090, EC 2.7.4.8). Catalysed by guanylate kinase: gmk.
- dCDP <=> dCMP. ATP + dCMP <=> ADP + dCDP (R01665, EC 2.7.4.25). Catalysed by CMP/dCMP kinase: J4G44_08090.
- L-Alanine <=> D-Alanine (R00401, EC 5.1.1.1). Catalysed by alanine racemase: alr (J4G44_09800).
- (1R,6S)-1,6-Dihydroxycyclohexa-2,4-diene-1-carboxylate <=> Benzoate. Benzoate + NADPH + H+ + Oxygen <=> (1R,6S)-1,6-Dihydroxycyclohexa-2,4-diene-1-carboxylate + NADP+ (R05622, EC 1.14.12.10). Catalysed by benzoate/toluate 1,2-dioxygenase subunit alpha: benA; benzoate/toluate 1,2-dioxygenase subunit beta: benB; benzoate/toluate 1,2-dioxygenase reductase component: J4G44_08920.
- 4-Guanidinobutanamide <=> 4-Guanidinobutanoate. 4-Guanidinobutanamide + H2O <=> 4-Guanidinobutanoate + Ammonia (R03180, EC 3.5.1.4). Catalysed by amidase: J4G44_09015.
- Indole <=> L-Tryptophan. L-Serine + Indole <=> L-Tryptophan + H2O (R00674, EC 4.2.1.20). Catalysed by tryptophan synthase alpha chain: trpA; tryptophan synthase beta chain: trpB.
- Pyridoxal phosphate <=> Pyridoxamine phosphate. Pyridoxamine phosphate + H2O + Oxygen <=> Pyridoxal phosphate + Ammonia + Hydrogen peroxide (R00277, EC 1.4.3.5). Catalysed by pyridoxamine 5'-phosphate oxidase: pdxH.
- O-Phospho-L-serine <=> L-Cysteine. O-Phospho-L-serine + Hydrogen sulfide <=> L-Cysteine + Orthophosphate (R07274, EC 2.5.1.47). Catalysed by cysteine synthase: cysK.
- Thiamine <=> 5-(2-Hydroxyethyl)-4-methylthiazole + 4-Amino-5-hydroxymethyl-2-methylpyrimidine. Thiamine + H2O <=> 4-Amino-5-hydroxymethyl-2-methylpyrimidine + 5-(2-Hydroxyethyl)-4-methylthiazole + H+ (R02133, EC 3.5.99.2). Catalysed by thiaminase (transcriptional activator TenA): tenA (J4G44_03080).
- 4-Amino-5-aminomethyl-2-methylpyrimidine <=> 4-Amino-5-hydroxymethyl-2-methylpyrimidine. 4-Amino-5-aminomethyl-2-methylpyrimidine + H2O <=> 4-Amino-5-hydroxymethyl-2-methylpyrimidine + Ammonia (R09993, EC 3.5.99.2). Catalysed by thiaminase (transcriptional activator TenA): tenA.
- Thymine <=> Thymidine. Thymidine + Orthophosphate <=> Thymine + 2-Deoxy-D-ribose 1-phosphate (R01570, EC 2.4.2.2). Catalysed by purine/pyrimidine-nucleoside phosphorylase: J4G44_03970.
- dTTP <=> dTMP. dTTP + H2O <=> dTMP + Diphosphate (R11323, EC 3.6.1.9, 3.6.1.-). Catalysed by nucleoside triphosphate diphosphatase: mazG; nucleoside triphosphate pyrophosphatase: J4G44_11770.
- Thymidine <=> dTMP. dTMP + H2O <=> Thymidine + Orthophosphate (R01569, EC 3.1.3.5). Catalysed by 5'/3'-nucleotidase: surE.
- Toluene <=> o-Cresol. Toluene + Oxygen + NADH + H+ <=> o-Cresol + NAD+ + H2O (R03560, EC 1.14.13.243). Catalysed by phenol/toluene 2-monooxygenase (NADH) P3/A3: J4G44_06375; phenol/toluene 2-monooxygenase (NADH) P1/A1: J4G44_06365; phenol/toluene 2-monooxygenase (NADH) P2/A2: J4G44_06370; phenol/toluene 2-monooxygenase (NADH) P4/A4: J4G44_06380; phenol/toluene 2-monooxygenase (NADH) P5/A5: J4G44_06385; phenol/toluene 2-monooxygenase (NADH) P0/A0: J4G44_06360.
- o-Cresol <=> 2,3-Dihydroxytoluene. o-Cresol + Oxygen + NADH + H+ <=> 2,3-Dihydroxytoluene + NAD+ + H2O (R03608, EC 1.14.13.243). Catalysed by phenol/toluene 2-monooxygenase (NADH) P3/A3: J4G44_06375; phenol/toluene 2-monooxygenase (NADH) P1/A1: J4G44_06365; phenol/toluene 2-monooxygenase (NADH) P2/A2: J4G44_06370; phenol/toluene 2-monooxygenase (NADH) P4/A4: J4G44_06380; phenol/toluene 2-monooxygenase (NADH) P5/A5: J4G44_06385; phenol/toluene 2-monooxygenase (NADH) P0/A0: J4G44_06360.
- 7,8-Diaminononanoate <=> 8-Amino-7-(carboxyamino)nonanoate. 7,8-Diaminononanoate + CO2 <=> 8-Amino-7-(carboxyamino)nonanoate (R12933, EC 6.3.3.3). Catalysed by dethiobiotin synthetase: bioD.
- 3-Hydroxypimeloyl-CoA <=> 3-Oxopimeloyl-CoA. 3-Hydroxypimeloyl-CoA + NAD+ <=> 3-Oxopimeloyl-CoA + NADH + H+ (R05305, EC 1.1.1.35). Catalysed by 3-hydroxyacyl-CoA dehydrogenase / enoyl-CoA hydratase / 3-hydroxybutyryl-CoA epimerase: J4G44_05170; 3-hydroxyacyl-CoA dehydrogenase / enoyl-CoA hydratase / 3-hydroxybutyryl-CoA epimerase / enoyl-CoA isomerase: fadB.
- 3-Oxopimeloyl-CoA <=> Glutaryl-CoA. 3-Oxopimeloyl-CoA + CoA <=> Glutaryl-CoA + Acetyl-CoA (R05586, EC 2.3.1.16). Catalysed by acetyl-CoA acyltransferase: fadA.
- Biotin <=> Biotinyl-5'-AMP. ATP + Biotin <=> Diphosphate + Biotinyl-5'-AMP (R01074, EC 6.3.4.15). Catalysed by BirA family transcriptional regulator, biotin operon repressor / biotin---[acetyl-CoA-carboxylase] ligase: J4G44_05375.
- Biotinyl-5'-AMP <=> Holo-[carboxylase]. Biotinyl-5'-AMP + Apo-[carboxylase] <=> AMP + Holo-[carboxylase] (R05145, EC 6.3.4.15). Catalysed by BirA family transcriptional regulator, biotin operon repressor / biotin---[acetyl-CoA-carboxylase] ligase: J4G44_05375.
- HCO3- <=> CO2. HCO3- + H+ <=> CO2 + H2O (R10092, EC 4.2.1.1). Catalysed by carbonic anhydrase: J4G44_06225.
- Tetrahydrobiopterin <=> 7,8-Dihydrobiopterin. Tetrahydrobiopterin + NADP+ <=> 7,8-Dihydrobiopterin + NADPH + H+ (R11765, EC 1.5.1.3). Catalysed by dihydrofolate reductase: J4G44_00725, dfrA20.
- O-Acetyl-L-serine <=> S-Sulfo-L-cysteine. O-Acetyl-L-serine + Thiosulfate <=> S-Sulfo-L-cysteine + Acetate (R03132, EC 2.5.1.144). Catalysed by S-sulfo-L-cysteine synthase (O-acetyl-L-serine-dependent): cysM (J4G44_00445).
- L-2,4-Diaminobutanoate <=> 1,3-Diaminopropane. L-2,4-Diaminobutanoate <=> 1,3-Diaminopropane + CO2 (R07650, EC 4.1.1.86). Catalysed by L-2,4-diaminobutyrate decarboxylase: J4G44_07055.
- Sphinganine <=> Dihydroceramide. Dihydroceramide + H2O <=> Fatty acid + Sphinganine (R06518, EC 3.5.1.23). Catalysed by neutral ceramidase: J4G44_12480.
- Phytosphingosine <=> Phytoceramide. Phytoceramide + H2O <=> Fatty acid + Phytosphingosine (R06528, EC 3.5.1.23). Catalysed by neutral ceramidase: J4G44_12480.
- Reduced FMN <=> FMN. Reduced FMN + NADP+ <=> FMN + NADPH + H+ (R05706, EC 1.5.1.38). Catalysed by FMN reductase: msuE.
- S-(Hydroxymethyl)glutathione <=> S-Formylglutathione. S-(Hydroxymethyl)glutathione + NAD+ <=> S-Formylglutathione + NADH + H+ (R06983, EC 1.1.1.284). Catalysed by S-(hydroxymethyl)glutathione dehydrogenase / alcohol dehydrogenase: J4G44_08750.
- S-Formylglutathione <=> Formate. S-Formylglutathione + H2O <=> Formate + Glutathione (R00527, EC 3.1.2.12). Catalysed by S-formylglutathione hydrolase: fghA (J4G44_12190).
- Trimethylamine <=> Trimethylamine N-oxide. Trimethylamine + NADPH + H+ + Oxygen <=> Trimethylamine N-oxide + NADP+ + H2O (R05623, EC 1.14.13.148). Catalysed by trimethylamine monooxygenase: J4G44_11830.
- Propanoate <=> Propanoyl-CoA. ATP + Propanoate + CoA <=> AMP + Diphosphate + Propanoyl-CoA (R00925, EC 6.2.1.1). Catalysed by acetyl-CoA synthetase: acs, J4G44_09675.
- Propanoate <=> Propanoyl phosphate. ATP + Propanoate <=> ADP + Propanoyl phosphate (R01353, EC 2.7.2.1). Catalysed by acetate kinase: J4G44_00580.

This pathway is Metabolic pathways - Acinetobacter towneri.
KEGG pathway atg01100
